One subsystem of 1236608.7 (emmamglass/PATHGENN), a genome-scale metabolic model of Moraxella catarrhalis BBH18: 10 reactions and 9 genes.
The model file names no subsystems; reactions are grouped by the subsystem or pathway that their identifiers have in BiGG, VMH, KEGG or MetaCyc, so a group may be only a fragment of its pathway.
Identifiers like mct:MCR_0597 are KEGG genes, often of other species, which seem to stand in for this genome's matching genes.

1. 2-C-methyl-D-erythritol 2,4-cyclodiphosphate synthase, EC 4.6.1.12
   CMP + 2-C-methyl-D-erythritol2-4-cyclodiphosphate => 2-phospho-4--cytidine5-diphospho-2-C-methyl-D-erythritol  (cytosol)
   Genes: mct:MCR_0597

2. Cdp-Me Kinase, EC 2.7.1.148
   4--cytidine5-diphospho-2-C-methyl-D-erythritol + ATP <=> ADP + H+ + 2-phospho-4--cytidine5-diphospho-2-C-methyl-D-erythritol  (cytosol)
   Genes: mct:MCR_0185

3. 1-Deoxy-D-xylulose-5-phosphate isomeroreductase, EC 1.1.1.267
   2-C-methyl-D-erythritol4-phosphate + NADP <=> NADPH + H+ + 1-deoxy-D-xylulose5-phosphate  (cytosol)
   Genes: mct:MCR_0543

4. (E)-4-hydroxy-3-methylbut-2-en-1-yl-diphosphate:oxidized ferredoxin, EC 1.17.7.1
   2 H+ + 2-C-methyl-D-erythritol2-4-cyclodiphosphate + 2 Reducedferredoxin <=> H2O + 1-Hydroxy-2-methyl-2-butenyl 4-diphosphate + 2 Oxidizedferredoxin  (cytosol)
   Genes: mct:MCR_1172

5. (E)-4-hydroxy-3-methylbut-2-en-1-yl diphosphate reductase, EC 1.17.1.2
   1-Hydroxy-2-methyl-2-butenyl 4-diphosphate + NADH + H+ => DMAPP + H2O + NAD  (cytosol)
   Genes: mct:MCR_0354 or sth:STH1670

6. (2E,6E)-farnesyl diphosphate synthetase, EC 2.5.1.1
   Isopentenyldiphosphate + DMAPP => PPi + H+ + Geranyldiphosphate  (cytosol)
   Genes: mct:MCR_1531

7. (2E,6E)-farnesyl diphosphate synthase, EC 2.5.1.10
   Geranyldiphosphate + Isopentenyldiphosphate => PPi + H+ + Farnesyldiphosphate  (cytosol)
   Genes: mct:MCR_1531

8. (2E,6E)-Farnesyl-Diphosphate:Isopentenyl-Diphosphate Farnesyltranstransferase (Adding 5 Isopentenyl Units), EC 2.5.1.90
   5 Isopentenyldiphosphate + Farnesyldiphosphate => 5 PPi + 5 H+ + Farnesylfarnesylgeraniol  (cytosol)
   Genes: mct:MCR_1161

9. (E)-4-hydroxy-3-methylbut-2-en-1-yl diphosphate reductase, EC 1.17.1.2
   NADPH + H+ + 1-Hydroxy-2-methyl-2-butenyl 4-diphosphate => H2O + NADP + Isopentenyldiphosphate  (cytosol)
   Genes: mct:MCR_0354 or sth:STH1670

10. Di-Trans,Poly-Cis-Decaprenyl-Diphosphate:Isopentenyl-Diphosphate, EC 2.5.1.31
   trans,trans,cis-Geranylgeranyl diphosphate + 7 Isopentenyldiphosphate => 7 PPi + 7 H+ + Bactoprenyl diphosphate  (cytosol)
   Genes: mct:MCR_0541

Genes: mct:MCR_0597, mct:MCR_1161, mct:MCR_0541, mct:MCR_0354, sth:STH1670, mct:MCR_0185, mct:MCR_1531, mct:MCR_0543, mct:MCR_1172

Subsystem: Terpenoid backbone biosynthesis